102611.3 (emmamglass/PATHGENN): genome-scale metabolic model of Helicobacter pylori J166
File 102611.3.sbml in the GitHub repository emmamglass/PATHGENN.

The model has 774 reactions, 868 metabolites and 453 genes. Metabolites by compartment: cytosol 815, extracellular 53.
The model file names no subsystems; reactions are grouped by the subsystem or pathway that their identifiers have in BiGG, VMH, KEGG or MetaCyc, so a group may be only a fragment of its pathway.

Subsystems (reactions, genes):
- Reactions with no subsystem: 79, 59
- Purine metabolism: 54, 39
- Exchange and demand reactions: 54, 0
- Transport: 46, 0
- Pyrimidine metabolism: 40, 32
- Fatty acid biosynthesis: 39, 11
- Lipopolysaccharide biosynthesis: 19, 18
- Phenylalanine, tyrosine and tryptophan biosynthesis: 18, 20
- Ubiquinone and other terpenoid-quinone biosynthesis: 18, 12
- Cysteine and methionine metabolism: 18, 26
- Amino sugar and nucleotide sugar metabolism: 17, 13
- Glycine, serine and threonine metabolism: 17, 17
- Arginine and proline metabolism: 17, 14
- Glycolysis / Gluconeogenesis: 16, 21
- Folate biosynthesis: 16, 14
- Glycerophospholipid metabolism: 15, 10
- Porphyrin and chlorophyll metabolism: 14, 15
- Alanine, aspartate and glutamate metabolism: 14, 14
- Pentose phosphate pathway: 14, 14
- Nicotinate and nicotinamide metabolism: 11, 12
- Terpenoid backbone biosynthesis: 10, 9
- Thiamine metabolism: 10, 8
- Pantothenate and CoA biosynthesis: 10, 7
- Lysine biosynthesis: 10, 11
- Glutathione metabolism: 9, 5
- Riboflavin metabolism: 8, 6
- Valine, leucine and isoleucine degradation: 8, 3
- Citrate cycle (TCA cycle): 7, 8
- Fructose and mannose metabolism: 7, 7
- Peptidoglycan biosynthesis: 6, 7
- Phenylalanine metabolism: 6, 6
- Glyoxylate and dicarboxylate metabolism: 6, 11
- Propanoate metabolism: 6, 10
- Pyruvate metabolism: 6, 7
- Selenocompound metabolism: 6, 13
- Biotin metabolism: 6, 5
- Valine, leucine and isoleucine biosynthesis: 6, 1
- Vitamin B6 metabolism: 5, 5
- Methane metabolism: 5, 5
- Aminobenzoate degradation: 4, 4
- Nitrogen metabolism: 4, 6
- One carbon pool by folate: 4, 4
- D-Glutamine and D-glutamate metabolism: 3, 3
- Nitrotoluene degradation: 3, 2
- Drug metabolism - cytochrome P450: 3, 1
- Ether lipid metabolism: 3, 2
- Taurine and hypotaurine metabolism: 3, 4
- Drug metabolism - other enzymes: 3, 3
- Glycerolipid metabolism: 3, 4
- Monoterpenoid biosynthesis: 3, 1
- Sulfur metabolism: 3, 2
- beta-Alanine metabolism: 2, 3
- Tryptophan metabolism: 2, 3
- Chloroalkane and chloroalkene degradation: 2, 2
- Naphthalene degradation: 2, 1
- Fatty Acid Degradation: 2, 2
- molybdenum cofactor biosynthesis: 2, 5
- Starch and sucrose metabolism: 2, 2
- Carbon fixation in photosynthetic organisms: 2, 2
- Streptomycin biosynthesis: 2, 2
- Cyanoamino acid metabolism: 2, 2
- Aminoacyl-tRNA biosynthesis: 2, 3
- D-Alanine metabolism: 2, 2
- Phenylpropanoid biosynthesis: 2, 1
- archaetidylserine and archaetidylethanolamine biosynthesis: 2, 0
- Glycosphingolipid biosynthesis - ganglio series: 1, 1
- Metabolism of xenobiotics by cytochrome P450: 1, 1
- Tyrosine metabolism: 1, 1
- Retinol metabolism: 1, 1
- Biosynthesis of unsaturated fatty acids: 1, 2
- benzoyl-CoA degradation I (aerobic): 1, 1
- cyanate degradation: 1, 3
- Biosynthesis of ansamycins: 1, 1
- Synthesis and degradation of ketone bodies: 1, 3
- Inositol phosphate metabolism: 1, 1
- superpathway of (Kdo)2-lipid A biosynthesis: 1, 1
- Styrene degradation: 1, 1
- Kdo transfer to lipid IVA III (Chlamydia): 1, 3
- S-methyl-5'-thioadenosine degradation III: 1, 1
- beta-alanine biosynthesis II: 1, 2
- Pentose and glucuronate interconversions: 1, 1
- Benzoate degradation: 1, 1
- Xylene degradation: 1, 1
- Galactose metabolism: 1, 1
- superpathway of seleno-compound metabolism: 1, 1
- Limonene and pinene degradation: 1, 1
- Fatty acid elongation: 1, 1
- base-degraded thiamine salvage: 1, 1
- enterobacterial common antigen biosynthesis: 1, 1
- Sphingolipid metabolism: 1, 1
- Steroid hormone biosynthesis: 1, 1
- nitrogen fixation I (ferredoxin): 1, 0
- L-lysine biosynthesis I: 1, 0
- nitrogen fixation II (flavodoxin): 1, 0
- L-methionine biosynthesis IV (archaea): 1, 0
- oxalate degradation I: 1, 0
- iron reduction and absorption: 1, 0
- nitrite-dependent anaerobic methane oxidation: 1, 0
- nitrate reduction I (denitrification): 1, 0

Biomass reaction Biomass Reaction: 0.4 Protein biosynthesis + 0.15 RNA transcription + 0.05 DNA replication + 0.05 Lipid + 0.2 Cofactor Pool + 20 H2O + 20 ATP => Biomass + 20 ADP + 20 Phosphate